# Carbon metabolism - Niveispirillum cyanobacteriorum
KEGG pathway ncb01200
Organism: Niveispirillum cyanobacteriorum (Prokaryotes > Bacteria > Alphaproteobacteria > Niveispirillum)
Genes are placed on KEGG's reference pathway by orthology. The organism may not use every step.
Class: Pathway map

Glycolysis (Embden-Meyerhof pathway), glucose => pyruvate (module M00001, complete in this genome)
1) alpha-D-Glucose => alpha-D-Glucose 6-phosphate. ATP + alpha-D-Glucose <=> ADP + alpha-D-Glucose 6-phosphate (R01786, EC 2.7.1.2). Catalysed by glucokinase: C0V82_24940.
2) alpha-D-Glucose 6-phosphate <=> D-Fructose 6-phosphate (R13199, EC 5.3.1.9). Catalysed by glucose-6-phosphate isomerase: C0V82_05065.
3) D-Fructose 6-phosphate => D-Fructose 1,6-bisphosphate. ATP + D-Fructose 6-phosphate <=> ADP + D-Fructose 1,6-bisphosphate (R00756, EC 2.7.1.11). Catalysed by ATP-dependent phosphofructokinase / diphosphate-dependent phosphofructokinase: C0V82_02400.
4) D-Fructose 1,6-bisphosphate <=> Glycerone phosphate + D-Glyceraldehyde 3-phosphate (R01068, EC 4.1.2.13). Catalysed by fructose-bisphosphate aldolase, class I: C0V82_01855.
5) Glycerone phosphate <=> D-Glyceraldehyde 3-phosphate. D-Glyceraldehyde 3-phosphate <=> Glycerone phosphate (R01015, EC 5.3.1.1). Catalysed by triosephosphate isomerase (TIM): C0V82_02605, C0V82_17500.
6) D-Glyceraldehyde 3-phosphate <=> 3-Phospho-D-glyceroyl phosphate. D-Glyceraldehyde 3-phosphate + Orthophosphate + NAD+ <=> 3-Phospho-D-glyceroyl phosphate + NADH + H+ (R01061, EC 1.2.1.12). Catalysed by glyceraldehyde 3-phosphate dehydrogenase (phosphorylating): gap (C0V82_02545).
7) 3-Phospho-D-glyceroyl phosphate <=> 3-Phospho-D-glycerate. ATP + 3-Phospho-D-glycerate <=> ADP + 3-Phospho-D-glyceroyl phosphate (R01512, EC 2.7.2.3). Catalysed by phosphoglycerate kinase: pgk (C0V82_17680).
8) 3-Phospho-D-glycerate <=> 2-Phospho-D-glycerate. 2-Phospho-D-glycerate <=> 3-Phospho-D-glycerate (R01518, EC 5.4.2.11). Catalysed by 2,3-bisphosphoglycerate-dependent phosphoglycerate mutase: C0V82_07025.
9) 2-Phospho-D-glycerate <=> Phosphoenolpyruvate. 2-Phospho-D-glycerate <=> Phosphoenolpyruvate + H2O (R00658, EC 4.2.1.11). Catalysed by enolase 1/2/3: C0V82_02630.
10) Phosphoenolpyruvate => Pyruvate. ATP + Pyruvate <=> ADP + Phosphoenolpyruvate (R00200, EC 2.7.1.40). Catalysed by pyruvate kinase: pyk (C0V82_23815).

Citrate cycle (TCA cycle, Krebs cycle) (module M00009, complete in this genome)
1) Acetyl-CoA + Oxaloacetate <=> Citrate. Citrate + CoA <=> Acetyl-CoA + H2O + Oxaloacetate (R00351, EC 2.3.3.1, 2.3.3.5). Catalysed by citrate synthase: gltA (C0V82_05990), C0V82_22510, C0V82_23935, C0V82_23940; 2-methylcitrate synthase: C0V82_17965.
2) Citrate => Isocitrate. Citrate <=> cis-Aconitate + H2O (R01325, EC 4.2.1.3). Catalysed by aconitate hydratase A / 2-methylisocitrate dehydratase: acnA (C0V82_09315). Then: Isocitrate <=> cis-Aconitate + H2O (R01900, EC 4.2.1.3). Catalysed by aconitate hydratase A / 2-methylisocitrate dehydratase: acnA. Alternatively: Citrate <=> Isocitrate (R01324, EC 4.2.1.3). Catalysed by aconitate hydratase A / 2-methylisocitrate dehydratase: acnA.
3) Isocitrate => 2-Oxoglutarate. Isocitrate + NADP+ <=> Oxalosuccinate + NADPH + H+ (R01899, EC 1.1.1.42). Catalysed by isocitrate dehydrogenase: icd (C0V82_04195), C0V82_05695. Then: Oxalosuccinate <=> 2-Oxoglutarate + CO2 (R00268, EC 1.1.1.42). Catalysed by isocitrate dehydrogenase: icd, C0V82_05695. Alternatively: Isocitrate + NADP+ <=> 2-Oxoglutarate + CO2 + NADPH + H+ (R00267, EC 1.1.1.42). Catalysed by isocitrate dehydrogenase: icd, C0V82_05695.
4) 2-Oxoglutarate + Enzyme N6-(lipoyl)lysine => [Dihydrolipoyllysine-residue succinyltransferase] S-succinyldihydrolipoyllysine. 2-Oxoglutarate + Thiamin diphosphate <=> 3-Carboxy-1-hydroxypropyl-ThPP + CO2 (R00621, EC 1.2.4.2). Catalysed by 2-oxoglutarate dehydrogenase E1 component: sucA (C0V82_11130). Then: 3-Carboxy-1-hydroxypropyl-ThPP + Enzyme N6-(lipoyl)lysine <=> [Dihydrolipoyllysine-residue succinyltransferase] S-succinyldihydrolipoyllysine + Thiamin diphosphate (R03316, EC 1.2.4.2). Catalysed by 2-oxoglutarate dehydrogenase E1 component: sucA. Alternatively: 2-Oxoglutarate + Enzyme N6-(lipoyl)lysine <=> [Dihydrolipoyllysine-residue succinyltransferase] S-succinyldihydrolipoyllysine + CO2 (R01700, EC 1.2.4.2). Catalysed by 2-oxoglutarate dehydrogenase E1 component: sucA.
5) [Dihydrolipoyllysine-residue succinyltransferase] S-succinyldihydrolipoyllysine => Succinyl-CoA + Enzyme N6-(dihydrolipoyl)lysine. Succinyl-CoA + Enzyme N6-(dihydrolipoyl)lysine <=> CoA + [Dihydrolipoyllysine-residue succinyltransferase] S-succinyldihydrolipoyllysine (R02570, EC 2.3.1.61). Catalysed by 2-oxoglutarate dehydrogenase E2 component (dihydrolipoamide succinyltransferase): C0V82_11135.
6) Enzyme N6-(dihydrolipoyl)lysine => Enzyme N6-(lipoyl)lysine. Enzyme N6-(dihydrolipoyl)lysine + NAD+ <=> Enzyme N6-(lipoyl)lysine + NADH + H+ (R07618, EC 1.8.1.4). Catalysed by dihydrolipoyl dehydrogenase: lpdA (C0V82_02665), C0V82_05020.
7) Succinyl-CoA <=> Succinate. ATP + Succinate + CoA <=> ADP + Orthophosphate + Succinyl-CoA (R00405, EC 6.2.1.5). Catalysed by succinyl-CoA synthetase alpha subunit: C0V82_10465; succinyl-CoA synthetase beta subunit: C0V82_10460.
8) Succinate <=> Fumarate. Quinone + Succinate <=> Hydroquinone + Fumarate (R02164, EC 1.3.5.1). Catalysed by succinate dehydrogenase flavoprotein subunit: C0V82_07070; succinate dehydrogenase iron-sulfur subunit: C0V82_07075; succinate dehydrogenase cytochrome b subunit: sdhC (C0V82_07060); succinate dehydrogenase membrane anchor subunit: sdhD (C0V82_07065).
9) Fumarate <=> (S)-Malate. (S)-Malate <=> Fumarate + H2O (R01082, EC 4.2.1.2). Catalysed by fumarate hydratase, class I: C0V82_20890; fumarate hydratase, class II: fumC (C0V82_07815).
10) (S)-Malate <=> Oxaloacetate. (S)-Malate + NAD+ <=> Oxaloacetate + NADH + H+ (R00342, EC 1.1.1.37). Catalysed by malate dehydrogenase: mdh (C0V82_10445).

Methylcitrate cycle (module M00982, complete in this genome)
1) Oxaloacetate + Propanoyl-CoA <=> 2-Methylcitrate. 2-Methylcitrate + CoA <=> Propanoyl-CoA + Oxaloacetate + H2O (R00931, EC 2.3.3.5). Catalysed by 2-methylcitrate synthase: C0V82_17965.
2) 2-Methylcitrate => 2-Methyl-trans-aconitate. 2-Methylcitrate <=> 2-Methyl-trans-aconitate + H2O (R11263, EC 4.2.1.117). Catalysed by 2-methylcitrate dehydratase (2-methyl-trans-aconitate forming): acnD (C0V82_17970).
3) 2-Methyl-trans-aconitate <=> (Z)-But-2-ene-1,2,3-tricarboxylate (R11264, EC 5.3.3.-). Catalysed by 2-methylaconitate isomerase: prpF (C0V82_17975).
4) (Z)-But-2-ene-1,2,3-tricarboxylate <=> (2S,3R)-3-Hydroxybutane-1,2,3-tricarboxylate. (2S,3R)-3-Hydroxybutane-1,2,3-tricarboxylate <=> (Z)-But-2-ene-1,2,3-tricarboxylate + H2O (R04425, EC 4.2.1.99). Catalysed by aconitate hydratase A / 2-methylisocitrate dehydratase: acnA.
5) (2S,3R)-3-Hydroxybutane-1,2,3-tricarboxylate <=> Succinate. (2S,3R)-3-Hydroxybutane-1,2,3-tricarboxylate <=> Pyruvate + Succinate (R00409, EC 4.1.3.30). Catalysed by isocitrate/methylisocitrate lyase: C0V82_11855.
6) Succinate <=> Fumarate. Reaction R02164 (C0V82_07070, C0V82_07075, sdhC, sdhD), as in step 8 of module M00009.
7) Fumarate <=> (S)-Malate. Reaction R01082 (C0V82_20890, fumC), as in step 9 of module M00009.
8) (S)-Malate <=> Oxaloacetate. Reaction R00342 (mdh), as in step 10 of module M00009.

Pentose phosphate pathway, non-oxidative phase, fructose-6P => ribose-5P (module M00007, complete in this genome)
1) D-Fructose 6-phosphate + D-Glyceraldehyde 3-phosphate <=> D-Erythrose 4-phosphate + D-Xylulose 5-phosphate (R01067, EC 2.2.1.1). Catalysed by transketolase: tkt (C0V82_02550).
2) D-Erythrose 4-phosphate + D-Fructose 6-phosphate <=> Sedoheptulose 7-phosphate + D-Glyceraldehyde 3-phosphate. Sedoheptulose 7-phosphate + D-Glyceraldehyde 3-phosphate <=> D-Erythrose 4-phosphate + D-Fructose 6-phosphate (R08575, EC 2.2.1.2). Catalysed by transaldolase: fsa (C0V82_02285).
3) Sedoheptulose 7-phosphate + D-Glyceraldehyde 3-phosphate <=> D-Ribose 5-phosphate + D-Xylulose 5-phosphate (R01641, EC 2.2.1.1). Catalysed by transketolase: tkt.
4) D-Xylulose 5-phosphate <=> D-Ribulose 5-phosphate. D-Ribulose 5-phosphate <=> D-Xylulose 5-phosphate (R01529, EC 5.1.3.1). Catalysed by ribulose-phosphate 3-epimerase: C0V82_09120.
5) D-Ribulose 5-phosphate <=> D-Ribose 5-phosphate. D-Ribose 5-phosphate <=> D-Ribulose 5-phosphate (R01056, EC 5.3.1.6). Catalysed by ribose 5-phosphate isomerase B: rpiB (C0V82_23545).

Glyoxylate cycle (module M00012, complete in this genome)
1) Acetyl-CoA + Oxaloacetate <=> Citrate. Reaction R00351 (gltA, C0V82_22510, C0V82_23935, C0V82_23940, C0V82_17965), as in step 1 of module M00009.
2) Citrate => cis-Aconitate. Reaction R01325 (acnA), as in step 2 of module M00009.
3) cis-Aconitate => Isocitrate. Reaction R01900 (acnA), as in step 2 of module M00009.
4) Isocitrate => Glyoxylate. Isocitrate <=> Succinate + Glyoxylate (R00479, EC 4.1.3.1). Catalysed by isocitrate/methylisocitrate lyase: C0V82_11855.
5) Acetyl-CoA + Glyoxylate <=> (S)-Malate. (S)-Malate + CoA <=> Acetyl-CoA + H2O + Glyoxylate (R00472, EC 2.3.3.9). Catalysed by malate synthase: C0V82_19260.
6) (S)-Malate <=> Oxaloacetate. Reaction R00342 (mdh), as in step 10 of module M00009.

Entner-Doudoroff pathway, glucose-6P => glyceraldehyde-3P + pyruvate (module M00008, complete in this genome)
1) beta-D-Glucose 6-phosphate => D-Glucono-1,5-lactone 6-phosphate. beta-D-Glucose 6-phosphate + NADP+ <=> D-Glucono-1,5-lactone 6-phosphate + NADPH + H+ (R02736, EC 1.1.1.363, 1.1.1.49). Catalysed by glucose-6-phosphate 1-dehydrogenase: zwf (C0V82_08140).
2) D-Glucono-1,5-lactone 6-phosphate => 6-Phospho-D-gluconate. D-Glucono-1,5-lactone 6-phosphate + H2O <=> 6-Phospho-D-gluconate (R02035, EC 3.1.1.31). Catalysed by 6-phosphogluconolactonase: pgl (C0V82_08145); 6-phosphogluconolactonase: C0V82_20175.
3) 6-Phospho-D-gluconate => 2-Dehydro-3-deoxy-6-phospho-D-gluconate. 6-Phospho-D-gluconate <=> 2-Dehydro-3-deoxy-6-phospho-D-gluconate + H2O (R02036, EC 4.2.1.12). Catalysed by phosphogluconate dehydratase: C0V82_08150.
4) 2-Dehydro-3-deoxy-6-phospho-D-gluconate <=> D-Glyceraldehyde 3-phosphate + Pyruvate (R05605, EC 4.1.2.14). Catalysed by 2-dehydro-3-deoxyphosphogluconate aldolase / (4S)-4-hydroxy-2-oxoglutarate aldolase: C0V82_08155, C0V82_23980.

Glycine cleavage system (module M00621, complete in this genome)
1) Glycine + Lipoylprotein <=> [Protein]-S8-aminomethyldihydrolipoyllysine + CO2 (R03425, EC 1.4.4.2). Catalysed by glycine cleavage system P protein (glycine dehydrogenase) subunit 1: C0V82_09425; glycine cleavage system P protein (glycine dehydrogenase) subunit 2: C0V82_09430.
2) [Protein]-S8-aminomethyldihydrolipoyllysine + Tetrahydrofolate <=> Dihydrolipoylprotein + 5,10-Methylenetetrahydrofolate + Ammonia (R04125, EC 2.1.2.10). Catalysed by glycine cleavage system T protein (aminomethyltransferase): gcvT (C0V82_09415).
3) Dihydrolipoylprotein => Lipoylprotein. Dihydrolipoylprotein + NAD+ <=> Lipoylprotein + NADH + H+ (R03815, EC 1.8.1.4). Catalysed by dihydrolipoyl dehydrogenase: lpdA, C0V82_05020.
4) From the substrate of step 2: Glycine + Tetrahydrofolate => Ammonia + 5,10-Methylenetetrahydrofolate. Glycine + Tetrahydrofolate + NAD+ <=> 5,10-Methylenetetrahydrofolate + Ammonia + CO2 + NADH + H+ (R01221, EC 1.4.1.27). Catalysed by glycine cleavage system P protein (glycine dehydrogenase) subunit 1: C0V82_09425; glycine cleavage system P protein (glycine dehydrogenase) subunit 2: C0V82_09430; dihydrolipoyl dehydrogenase: lpdA, C0V82_05020; glycine cleavage system T protein (aminomethyltransferase): gcvT; glycine cleavage system H protein: gcvH (C0V82_09420).

Serine biosynthesis, glycerate-3P => serine (module M00020, complete in this genome)
1) 3-Phospho-D-glycerate => 3-Phosphonooxypyruvate. 3-Phospho-D-glycerate + NAD+ <=> 3-Phosphonooxypyruvate + NADH + H+ (R01513, EC 1.1.1.95). Catalysed by D-3-phosphoglycerate dehydrogenase / 2-oxoglutarate reductase: C0V82_06200.
2) 3-Phosphonooxypyruvate => O-Phospho-L-serine. O-Phospho-L-serine + 2-Oxoglutarate <=> 3-Phosphonooxypyruvate + L-Glutamate (R04173, EC 2.6.1.52). Catalysed by phosphoserine aminotransferase: C0V82_06205.
3) O-Phospho-L-serine => L-Serine. O-Phospho-L-serine + H2O <=> L-Serine + Orthophosphate (R00582, EC 3.1.3.3). Catalysed by phosphoserine phosphatase: serB (C0V82_02770).

Propanoyl-CoA metabolism, propanoyl-CoA => succinyl-CoA (module M00741, complete in this genome)
1) Propanoyl-CoA => (S)-Methylmalonyl-CoA. ATP + Propanoyl-CoA + HCO3- <=> ADP + Orthophosphate + (S)-Methylmalonyl-CoA (R01859, EC 6.4.1.3). Catalysed by propionyl-CoA carboxylase alpha subunit: C0V82_25020; propionyl-CoA carboxylase beta subunit: C0V82_25015.
2) (S)-Methylmalonyl-CoA => (R)-Methylmalonyl-CoA. (R)-Methylmalonyl-CoA <=> (S)-Methylmalonyl-CoA (R02765, EC 5.1.99.1). Catalysed by methylmalonyl-CoA/ethylmalonyl-CoA epimerase: mce (C0V82_00870).
3) (R)-Methylmalonyl-CoA <=> Succinyl-CoA (R00833, EC 5.4.99.2). Catalysed by methylmalonyl-CoA mutase: C0V82_25025.

Cysteine biosynthesis, serine => cysteine (module M00021, complete in this genome)
1) L-Serine => O-Acetyl-L-serine. L-Serine + Acetyl-CoA <=> O-Acetyl-L-serine + CoA (R00586, EC 2.3.1.30). Catalysed by serine O-acetyltransferase: cysE (C0V82_24680).
2) O-Acetyl-L-serine + Hydrogen sulfide => L-Cysteine. O-Acetyl-L-serine + Hydrogen sulfide <=> L-Cysteine + Acetate (R00897, EC 2.5.1.47). Catalysed by cysteine synthase: C0V82_03270, cysK (C0V82_09835).

CAM (Crassulacean acid metabolism), light (module M00169, complete in this genome)
1) (S)-Malate <=> Pyruvate + CO2. (S)-Malate + NADP+ <=> Pyruvate + CO2 + NADPH + H+ (R00216, EC 1.1.1.40). Catalysed by malate dehydrogenase (oxaloacetate-decarboxylating)(NADP+): C0V82_04295, C0V82_08290.
2) Pyruvate => Phosphoenolpyruvate. ATP + Pyruvate + Orthophosphate <=> AMP + Phosphoenolpyruvate + Diphosphate (R00206, EC 2.7.9.1). Catalysed by pyruvate, orthophosphate dikinase: C0V82_00120.

Reductive pentose phosphate cycle (Calvin cycle) (module M00165, partly present)
1) CO2 + D-Ribulose 1,5-bisphosphate => 3-Phospho-D-glycerate. Reaction R00024. No gene is listed for this step.
2) 3-Phospho-D-glycerate <=> 3-Phospho-D-glyceroyl phosphate. Reaction R01512 (pgk), as in step 7 of module M00001.
3) 3-Phospho-D-glyceroyl phosphate <=> D-Glyceraldehyde 3-phosphate. Reaction R01061 (gap), as in step 6 of module M00001.
4) D-Glyceraldehyde 3-phosphate <=> Glycerone phosphate. Reaction R01015 (C0V82_02605, C0V82_17500), as in step 5 of module M00001.
5) D-Glyceraldehyde 3-phosphate + Glycerone phosphate <=> D-Fructose 1,6-bisphosphate. Reaction R01068 (C0V82_01855), as in step 4 of module M00001.
6) D-Fructose 1,6-bisphosphate => D-Fructose 6-phosphate. D-Fructose 1,6-bisphosphate + H2O <=> D-Fructose 6-phosphate + Orthophosphate (R00762, EC 3.1.3.11). Catalysed by fructose-1,6-bisphosphatase II / sedoheptulose-1,7-bisphosphatase: glpX (C0V82_01730).
7) D-Fructose 6-phosphate + D-Glyceraldehyde 3-phosphate <=> D-Erythrose 4-phosphate + D-Xylulose 5-phosphate. Reaction R01067 (tkt), as in step 1 of module M00007.
8) D-Erythrose 4-phosphate + Glycerone phosphate => Sedoheptulose 1,7-bisphosphate. Sedoheptulose 1,7-bisphosphate <=> Glycerone phosphate + D-Erythrose 4-phosphate (R01829, EC 4.1.2.13). Catalysed by fructose-bisphosphate aldolase, class I: C0V82_01855.
9) From the product of step 7: D-Erythrose 4-phosphate + D-Fructose 6-phosphate <=> Sedoheptulose 7-phosphate + D-Glyceraldehyde 3-phosphate. Reaction R08575 (fsa), as in step 2 of module M00007.
10) From the product of step 8: Sedoheptulose 1,7-bisphosphate => Sedoheptulose 7-phosphate. Sedoheptulose 1,7-bisphosphate + H2O <=> Sedoheptulose 7-phosphate + Orthophosphate (R01845, EC 3.1.3.11, 3.1.3.37). Catalysed by fructose-1,6-bisphosphatase II / sedoheptulose-1,7-bisphosphatase: glpX.
11) Sedoheptulose 7-phosphate + D-Glyceraldehyde 3-phosphate <=> D-Ribose 5-phosphate + D-Xylulose 5-phosphate. Reaction R01641 (tkt), as in step 3 of module M00007.
12) D-Ribose 5-phosphate <=> D-Ribulose 5-phosphate. Reaction R01056 (rpiB), as in step 5 of module M00007.
13) From the product of step 11: D-Xylulose 5-phosphate <=> D-Ribulose 5-phosphate. Reaction R01529 (C0V82_09120), as in step 4 of module M00007.
14) D-Ribulose 5-phosphate => D-Ribulose 1,5-bisphosphate. Reaction R01523. No gene is listed for this step.

Ethylmalonyl pathway (module M00373, partly present)
1) Acetyl-CoA <=> Acetoacetyl-CoA. 2 Acetyl-CoA <=> CoA + Acetoacetyl-CoA (R00238, EC 2.3.1.9). Catalysed by acetyl-CoA C-acetyltransferase: C0V82_09195, C0V82_19400, C0V82_23505, C0V82_25570.
2) Acetoacetyl-CoA <=> (R)-3-Hydroxybutanoyl-CoA. (R)-3-Hydroxybutanoyl-CoA + NADP+ <=> Acetoacetyl-CoA + NADPH + H+ (R01977, EC 1.1.1.36). Catalysed by acetoacetyl-CoA reductase: C0V82_09200.
3) (R)-3-Hydroxybutanoyl-CoA <=> Crotonoyl-CoA. (R)-3-Hydroxybutanoyl-CoA <=> Crotonoyl-CoA + H2O (R03027, EC 4.2.1.55). Catalysed by 3-hydroxybutyryl-CoA dehydratase: C0V82_02155, C0V82_24630.
4) Crotonoyl-CoA => (2S)-Ethylmalonyl-CoA. Reaction R09291. No gene is listed for this step.
5) (2S)-Ethylmalonyl-CoA <=> (2R)-Ethylmalonyl-CoA (R09979, EC 5.1.99.1). Catalysed by methylmalonyl-CoA/ethylmalonyl-CoA epimerase: mce.
6) (2R)-Ethylmalonyl-CoA => (2S)-Methylsuccinyl-CoA. Reaction R09292. No gene is listed for this step.
7) (2S)-Methylsuccinyl-CoA => 2-Methylfumaryl-CoA. Reaction R09293. No gene is listed for this step.
8) 2-Methylfumaryl-CoA <=> L-erythro-3-Methylmalyl-CoA. Reaction R05076. No gene is listed for this step.
9) L-erythro-3-Methylmalyl-CoA <=> Propanoyl-CoA + Glyoxylate. Reaction R00934. No gene is listed for this step.
10) Glyoxylate <=> L-Malyl-CoA. Reaction R00473. No gene is listed for this step.
11) L-Malyl-CoA => (S)-Malate. Reaction R10612. No gene is listed for this step.
12) From the product of step 9: Propanoyl-CoA => (S)-Methylmalonyl-CoA. Reaction R01859 (C0V82_25020, C0V82_25015), as in step 1 of module M00741.
13) (S)-Methylmalonyl-CoA => (R)-Methylmalonyl-CoA. Reaction R02765 (mce), as in step 2 of module M00741.
14) (R)-Methylmalonyl-CoA => Succinyl-CoA. Reaction R00833 (C0V82_25025), as in step 3 of module M00741.

Formaldehyde assimilation, serine pathway (module M00346, partly present)
1) Glycine => L-Serine. 5,10-Methylenetetrahydrofolate + Glycine + H2O <=> Tetrahydrofolate + L-Serine (R00945, EC 2.1.2.1). Catalysed by glycine hydroxymethyltransferase: glyA (C0V82_23540).
2) L-Serine => Hydroxypyruvate. Reaction R00588. No gene is listed for this step.
3) Hydroxypyruvate => D-Glycerate. Reaction R01388. No gene is listed for this step.
4) D-Glycerate => 2-Phospho-D-glycerate. D-Glycerate + ATP <=> 2-Phospho-D-glycerate + ADP (R08572, EC 2.7.1.165). Catalysed by glycerate 2-kinase: C0V82_19735.
5) 2-Phospho-D-glycerate <=> Phosphoenolpyruvate. Reaction R00658 (C0V82_02630), as in step 9 of module M00001.
6) Phosphoenolpyruvate => Oxaloacetate. Orthophosphate + Oxaloacetate <=> H2O + Phosphoenolpyruvate + CO2 (R00345, EC 4.1.1.31). Catalysed by phosphoenolpyruvate carboxylase: C0V82_05105.
7) Oxaloacetate <=> (S)-Malate. Reaction R00342 (mdh), as in step 10 of module M00009.
8) (S)-Malate => L-Malyl-CoA. Reaction R01256. No gene is listed for this step.
9) L-Malyl-CoA <=> Glyoxylate. Reaction R00473. No gene is listed for this step.
10) Glyoxylate => Glycine. Reaction R00588. No gene is listed for this step.

Further reactions
* Acetyl-CoA => Malonyl-CoA. ATP + Acetyl-CoA + HCO3- <=> ADP + Orthophosphate + Malonyl-CoA (R00742, EC 6.4.1.2). Catalysed by acetyl-CoA carboxylase, biotin carboxylase subunit: accC (C0V82_04035); acetyl-CoA carboxylase carboxyl transferase subunit alpha: C0V82_12645; acetyl-CoA carboxylase carboxyl transferase subunit beta: C0V82_07840; acetyl-CoA carboxylase biotin carboxyl carrier protein: accB (C0V82_04040).
* (S)-3-Hydroxybutanoyl-CoA <=> Acetoacetyl-CoA. (S)-3-Hydroxybutanoyl-CoA + NAD+ <=> Acetoacetyl-CoA + NADH + H+ (R01975, EC 1.1.1.35). Catalysed by 3-hydroxyacyl-CoA dehydrogenase: C0V82_04980, C0V82_15005.
* Hydrogen peroxide => Oxygen. 2 Hydrogen peroxide <=> Oxygen + 2 H2O (R00009, EC 1.11.1.6). Catalysed by catalase: C0V82_20750.
* beta-D-Glucose 6-phosphate => D-Glucono-1,5-lactone 6-phosphate. beta-D-Glucose 6-phosphate + NAD+ <=> D-Glucono-1,5-lactone 6-phosphate + NADH + H+ (R10907, EC 1.1.1.363). Catalysed by glucose-6-phosphate 1-dehydrogenase: zwf.
* Acetate => Acetyl-CoA. ATP + Acetate + CoA <=> AMP + Diphosphate + Acetyl-CoA (R00235, EC 6.2.1.1). Catalysed by acetyl-CoA synthetase: acs (C0V82_15350).
* 10-Formyltetrahydrofolate => 5,10-Methenyltetrahydrofolate. 5,10-Methenyltetrahydrofolate + H2O <=> 10-Formyltetrahydrofolate + H+ (R01655, EC 3.5.4.9). Catalysed by methylenetetrahydrofolate dehydrogenase (NADP+) / methenyltetrahydrofolate cyclohydrolase: C0V82_11530.
* 5,10-Methenyltetrahydrofolate => 5,10-Methylenetetrahydrofolate. 5,10-Methylenetetrahydrofolate + NADP+ <=> 5,10-Methenyltetrahydrofolate + NADPH (R01220, EC 1.5.1.5). Catalysed by methylenetetrahydrofolate dehydrogenase (NADP+) / methenyltetrahydrofolate cyclohydrolase: C0V82_11530.
* 5,10-Methylenetetrahydrofolate => 5-Methyltetrahydrofolate. 5-Methyltetrahydrofolate + NAD+ <=> 5,10-Methylenetetrahydrofolate + NADH + H+ (R07168, EC 1.5.1.54). Catalysed by methylenetetrahydrofolate reductase (NADH): C0V82_00530.
* Propanoyl-CoA => Propenoyl-CoA. Electron-transferring flavoprotein + Propanoyl-CoA <=> Reduced electron-transferring flavoprotein + Propenoyl-CoA (R04432, EC 1.3.8.1). Catalysed by butyryl-CoA dehydrogenase: C0V82_19395.
* 3-Oxopropanoate => Acetyl-CoA. 3-Oxopropanoate + CoA + NAD+ <=> Acetyl-CoA + CO2 + NADH + H+ (R00705, EC 1.2.1.18, 1.2.1.27). Catalysed by malonate-semialdehyde dehydrogenase (acetylating) / methylmalonate-semialdehyde dehydrogenase: mmsA (C0V82_17560), mmsA (C0V82_23490).
* 3-Oxopropanoate => Acetyl-CoA. 3-Oxopropanoate + CoA + NADP+ <=> Acetyl-CoA + CO2 + NADPH + H+ (R00706, EC 1.2.1.18). Catalysed by malonate-semialdehyde dehydrogenase (acetylating) / methylmalonate-semialdehyde dehydrogenase: mmsA.
* 2-Dehydro-3-deoxy-D-gluconate => 2-Dehydro-3-deoxy-6-phospho-D-gluconate. ATP + 2-Dehydro-3-deoxy-D-gluconate <=> ADP + 2-Dehydro-3-deoxy-6-phospho-D-gluconate (R01541, EC 2.7.1.45). Catalysed by 2-dehydro-3-deoxygluconokinase: C0V82_23990.
* Oxaloacetate => Phosphoenolpyruvate. ATP + Oxaloacetate <=> ADP + Phosphoenolpyruvate + CO2 (R00341, EC 4.1.1.49). Catalysed by phosphoenolpyruvate carboxykinase (ATP): C0V82_12335.
* D-Ribose 5-phosphate <=> 5-Phospho-alpha-D-ribose 1-diphosphate. ATP + D-Ribose 5-phosphate <=> AMP + 5-Phospho-alpha-D-ribose 1-diphosphate (R01049, EC 2.7.6.1). Catalysed by ribose-phosphate pyrophosphokinase: C0V82_05590, C0V82_15335.
* Pyruvate => Acetyl-CoA. Pyruvate + CoA + NAD+ <=> Acetyl-CoA + CO2 + NADH + H+ (R00209, EC 1.2.1.104). Catalysed by pyruvate dehydrogenase E1 component subunit alpha: pdhA (C0V82_02640); pyruvate dehydrogenase E1 component subunit beta: C0V82_02645; dihydrolipoyl dehydrogenase: lpdA, C0V82_05020; pyruvate dehydrogenase E2 component (dihydrolipoyllysine-residue acetyltransferase): C0V82_02650, C0V82_25805.
* Butanoyl-CoA => Crotonoyl-CoA. Butanoyl-CoA + FAD <=> FADH2 + Crotonoyl-CoA (R01175, EC 1.3.8.1). Catalysed by butyryl-CoA dehydrogenase: C0V82_19395.
* (S)-3-Hydroxybutanoyl-CoA <=> Acetoacetyl-CoA. (S)-3-Hydroxybutanoyl-CoA + NADP+ <=> Acetoacetyl-CoA + NADPH + H+ (R01976, EC 1.1.1.157). Catalysed by 3-hydroxybutyryl-CoA dehydrogenase: C0V82_11270, C0V82_12835, C0V82_22830.
* 2-Oxoglutarate => Succinyl-CoA. 2-Oxoglutarate + CoA + NAD+ <=> Succinyl-CoA + CO2 + NADH + H+ (R08549, EC 1.2.1.105). Catalysed by 2-oxoglutarate dehydrogenase E1 component: sucA; dihydrolipoyl dehydrogenase: lpdA, C0V82_05020; 2-oxoglutarate dehydrogenase E2 component (dihydrolipoamide succinyltransferase): C0V82_11135.
* alpha-D-Glucose 6-phosphate <=> beta-D-Fructose 6-phosphate (R02740, EC 5.3.1.9). Catalysed by glucose-6-phosphate isomerase: C0V82_05065.
* L-Serine => Ammonia + Pyruvate. L-Serine <=> Pyruvate + Ammonia (R00220, EC 4.3.1.17, 4.3.1.19). Catalysed by L-serine dehydratase: C0V82_01590; threonine dehydratase: C0V82_05280, C0V82_07285.
* Formate => CO2. Formate + NAD+ <=> H+ + CO2 + NADH (R00519, EC 1.17.1.9). Catalysed by formate dehydrogenase major subunit: C0V82_16760; formate dehydrogenase iron-sulfur subunit: C0V82_16765; formate dehydrogenase subunit delta: C0V82_16750; formate dehydrogenase subunit gamma: C0V82_16770.
* Formaldehyde => Formate. S-Formylglutathione + H2O <=> Formate + Glutathione (R00527, EC 3.1.2.12). Catalysed by S-formylglutathione hydrolase: fghA (C0V82_23690).
* Formaldehyde => Formate. S-(Hydroxymethyl)glutathione + NAD+ <=> S-Formylglutathione + NADH + H+ (R06983, EC 1.1.1.284). Catalysed by S-(hydroxymethyl)glutathione dehydrogenase / alcohol dehydrogenase: C0V82_23695.
* D-Glucono-1,5-lactone => D-Gluconic acid. D-Glucono-1,5-lactone + H2O <=> D-Gluconic acid (R01519, EC 3.1.1.17). Catalysed by gluconolactonase: C0V82_05170.

Modules complete in this genome
* Serine biosynthesis, glycerate-3P => serine (M00020)
* Cysteine biosynthesis, serine => cysteine (M00021)
* Citrate cycle, first carbon oxidation, oxaloacetate => 2-oxoglutarate (M00010)
* Citrate cycle, second carbon oxidation, 2-oxoglutarate => oxaloacetate (M00011)
* Glyoxylate cycle (M00012)
* Glycolysis, core module involving three-carbon compounds (M00002)
* PRPP biosynthesis, ribose-5P => PRPP (M00005)
* Glycolysis (Embden-Meyerhof pathway), glucose => pyruvate (M00001)
* Pentose phosphate pathway, non-oxidative phase, fructose-6P => ribose-5P (M00007)
* Entner-Doudoroff pathway, glucose-6P => glyceraldehyde-3P + pyruvate (M00008)
* Citrate cycle (TCA cycle, Krebs cycle) (M00009)
* Propanoyl-CoA metabolism, propanoyl-CoA => succinyl-CoA (M00741)
* Glycine cleavage system (M00621)
* CAM (Crassulacean acid metabolism), dark (M00168)
* Pyruvate oxidation, pyruvate => acetyl-CoA (M00307)
* CAM (Crassulacean acid metabolism), light (M00169)
* Methylcitrate cycle (M00982)
